Pathway: Phenylalanine metabolism - Ochrobactrum sp. EEELCW01
KEGG pathway ocl00360
Organism: Ochrobactrum sp. EEELCW01 (Prokaryotes > Bacteria > Alphaproteobacteria > Ochrobactrum)
The steps and any description are KEGG's general ones. This genome's genes are matched to them by orthology.
Only part of this genome's gene assignments is listed here.
Class: Metabolism > Amino acid metabolism

Reactions
5-Carboxy-2-pentenoyl-CoA => (3S)-3-Hydroxyadipyl-CoA. 5-Carboxy-2-pentenoyl-CoA + H2O <=> (3S)-3-Hydroxyadipyl-CoA (R06942, EC 4.2.1.17). Catalysed by enoyl-CoA hydratase: GTN27_12640.
Phenylpyruvate <=> L-Phenylalanine. L-Phenylalanine + 2-Oxoglutarate <=> Phenylpyruvate + L-Glutamate (R00694, EC 2.6.1.9). Catalysed by histidinol-phosphate aminotransferase: GTN27_03335.
D-Phenylalanine <=> Phenylpyruvate. D-Phenylalanine + 2-Oxoglutarate <=> Phenylpyruvate + D-Glutamate (R01582, EC 2.6.1.21). Catalysed by D-alanine transaminase: GTN27_09210, GTN27_17575.
L-Phenylalanine => N-Acetyl-L-phenylalanine. Acetyl-CoA + L-Phenylalanine <=> CoA + N-Acetyl-L-phenylalanine (R00693, EC 2.3.1.53). Catalysed by L-phenylalanine/L-methionine N-acetyltransferase: GTN27_05670.
